L-cysteine biosynthesis VII (from S-sulfo-L-cysteine) in an organism or community that the file does not name
Subsystem of B_wexlerae (DriesClose/Validation-PaRMMoSaHN), a genome-scale metabolic model of an organism or community that the file does not name. It holds 4 reactions and 1 gene.

1. acetyl-CoA:L-serine O-acetyltransferase (rxn00423_c0), EC 2.3.1.30
   Acetyl-CoA + L-Serine -> CoA + O-Acetyl-L-serine  (cytosol)
   Genes: KMAKEL_03220
   KEGG R00586; MetaNetX MNXR104275

2. Glutathione:protein-disulfide oxidoreductase (rxn06256_c0), EC 1.8.4.2
   2 GSH + Insulin <-> Oxidized glutathione + Insulin dithiol  (cytosol)

3. Glutathione:protein-disulfide oxidoreductase (rxn06527_c0), EC 1.8.4.2
   Oxidized glutathione + Protein dithiol <-> 2 GSH + Protein disulfide  (cytosol)
   KEGG R03915; MetaNetX MNXR100445

4. glutaredoxin reductase (rxn08670_c0), EC 1.8.4.2
   2 GSH + glutaredoxin (oxidized) <-> Oxidized glutathione + glutaredoxin (reduced)  (cytosol)